ecModel_batch (SysBioChalmers/EnzymeConstrained_humanModels): Transport reactions (part 7 of 15)
Organism: Homo sapiens
3437 reactions and 344 genes.

1315. (No2) (HMR_0155No2)
   6.342e-06 prot_Q6PCB7 [extracellular] + pmet_HMR_0155 [extracellular] -> butyrate [cytosol]
   Genes: SLC27A1

1316. (No3) (HMR_0155No3)
   6.342e-06 prot_P16671 [extracellular] + pmet_HMR_0155 [extracellular] -> butyrate [cytosol]
   Genes: CD36

1317. (No4) (HMR_0155No4)
   6.342e-06 prot_Q5K4L6 [extracellular] + pmet_HMR_0155 [extracellular] -> butyrate [cytosol]
   Genes: SLC27A3

1318. (No5) (HMR_0155No5)
   pmet_HMR_0155 [extracellular] + 6.342e-06 prot_Q01469 [extracellular] -> butyrate [cytosol]
   Genes: FABP5

1319. (No6) (HMR_0155No6)
   6.342e-06 prot_Q6P1M0 [extracellular] + pmet_HMR_0155 [extracellular] -> butyrate [cytosol]
   Genes: SLC27A4

1320. (No7) (HMR_0155No7)
   pmet_HMR_0155 [extracellular] + 6.342e-06 prot_P51161 [extracellular] -> butyrate [cytosol]
   Genes: FABP6

1321. HMR_5411
   H+ [cytosol] + L-lactate [cytosol] -> H+ [mitochondria] + L-lactate [mitochondria]
   Genes: SLC16A1

1322. (reversible) (HMR_5411_REV)
   H+ [mitochondria] + L-lactate [mitochondria] -> H+ [cytosol] + L-lactate [cytosol]
   Genes: SLC16A1

1323. HMR_3007
   H+ [cytosol] + L-lactate [cytosol] -> H+ [peroxisome] + L-lactate [peroxisome]
   Genes: SLC16A1

1324. (reversible) (HMR_3007_REV)
   H+ [peroxisome] + L-lactate [peroxisome] -> H+ [cytosol] + L-lactate [cytosol]
   Genes: SLC16A1

1325. (reversible) (HMR_6049_REV)
   L-lactate [extracellular] + retinoate [cytosol] -> L-lactate [cytosol] + retinoate [extracellular]
   Genes: SLC16A7 or SLC16A3 or SLC16A1 or SLC16A4 or SLC16A5

1326. (reversible) (HMR_6020_REV)
   pyruvate [extracellular] + retinoate [cytosol] -> pyruvate [cytosol] + retinoate [extracellular]
   Genes: SLC16A7 or SLC16A3 or SLC16A1 or SLC16A4 or SLC16A5

1327. (reversible) (HMR_6028_REV)
   AKG [extracellular] + retinoate [cytosol] -> AKG [cytosol] + retinoate [extracellular]
   Genes: SLC16A7 or SLC16A3 or SLC16A1 or SLC16A4 or SLC16A5

1328. HMR_6297
   isocitrate [mitochondria] + PEP [cytosol] -> isocitrate [cytosol] + PEP [mitochondria]
   Genes: SLC25A1

1329. HMR_6291
   H+ [cytosol] + isocitrate [cytosol] + malate [mitochondria] -> H+ [mitochondria] + isocitrate [mitochondria] + malate [cytosol]
   Genes: SLC25A1

1330. Mitochondrial Carrier (Mc) Tcdb:2.A.29.7.2 (r0913)
   isocitrate [mitochondria] + malate [cytosol] -> isocitrate [cytosol] + malate [mitochondria]
   Genes: SLC25A1

1331. HMR_6292
   H+ [cytosol] + isocitrate [cytosol] + oxalate [mitochondria] -> H+ [mitochondria] + isocitrate [mitochondria] + oxalate [cytosol]
   Genes: SLC25A1

1332. Mitochondrial Carrier (Mc) Tcdb:2.A.29.7.2 (r2375)
   isocitrate [mitochondria] + succinate [cytosol] -> isocitrate [cytosol] + succinate [mitochondria]
   Genes: SLC25A1

1333. HMR_6986
   isocitrate [cytosol] -> isocitrate [peroxisome]

1334. (reversible) (HMR_6986_REV)
   isocitrate [peroxisome] -> isocitrate [cytosol]

1335. (reversible) (HMR_4972_REV)
   citrate [mitochondria] + isocitrate [cytosol] -> citrate [cytosol] + isocitrate [mitochondria]
   Genes: SLC25A1

1336. HMR_6287
   citrate [cytosol] + H+ [cytosol] + succinate [mitochondria] -> citrate [mitochondria] + H+ [mitochondria] + succinate [cytosol]
   Genes: SLC25A1

1337. HMR_4971
   citrate [mitochondria] + PEP [cytosol] -> citrate [cytosol] + PEP [mitochondria]
   Genes: SLC25A1

1338. HMR_6288
   citrate [cytosol] + H+ [cytosol] + oxalate [mitochondria] -> citrate [mitochondria] + H+ [mitochondria] + oxalate [cytosol]
   Genes: SLC25A1

1339. Citrate Transport, Mitochondrial (reversible) (CITtam_REV), EC 4.2.1.56
   citrate [mitochondria] + malate [cytosol] -> citrate [cytosol] + malate [mitochondria]
   Genes: SLC25A1

1340. Citrate Transport, Mitochondrial (CITtam), EC 4.2.1.56
   citrate [cytosol] + malate [mitochondria] -> citrate [mitochondria] + malate [cytosol]
   Genes: SLC25A1

1341. Mitochondrial Carrier (Mc) Tcdb:2.A.29.7.2 (reversible) (r0915_REV)
   citrate [mitochondria] + succinate [cytosol] -> citrate [cytosol] + succinate [mitochondria]
   Genes: SLC25A1

1342. Mitochondrial Carrier (Mc) Tcdb:2.A.29.7.2 (r0915)
   citrate [cytosol] + succinate [mitochondria] -> citrate [mitochondria] + succinate [cytosol]
   Genes: SLC25A1

1343. HMR_4863
   succinate [cytosol] + sulfate [mitochondria] -> succinate [mitochondria] + sulfate [cytosol]
   Genes: SLC25A10

1344. HMR_4854
   fumarate [cytosol] + succinate [mitochondria] -> fumarate [mitochondria] + succinate [cytosol]
   Genes: SLC25A10

1345. HMR_3971
   fumarate [mitochondria] + Pi [cytosol] -> fumarate [cytosol] + Pi [mitochondria]
   Genes: SLC25A10

1346. HMR_4855
   fumarate [cytosol] + malate [mitochondria] -> fumarate [mitochondria] + malate [cytosol]
   Genes: SLC25A11

1347. (reversible) (HMR_4854_REV)
   fumarate [mitochondria] + succinate [cytosol] -> fumarate [cytosol] + succinate [mitochondria]
   Genes: SLC25A10

1348. HMR_6521
   fumarate [cytosol] + thiosulfate [mitochondria] -> fumarate [mitochondria] + thiosulfate [cytosol]
   Genes: SLC25A10

1349. (reversible) (HMR_4855_REV)
   fumarate [mitochondria] + malate [cytosol] -> fumarate [cytosol] + malate [mitochondria]
   Genes: SLC25A11

1350. HMR_8741
   fumarate [cytosol] + sulfite [mitochondria] -> fumarate [mitochondria] + sulfite [cytosol]
   Genes: SLC25A10

1351. (reversible) (HMR_6521_REV)
   fumarate [mitochondria] + thiosulfate [cytosol] -> fumarate [cytosol] + thiosulfate [mitochondria]
   Genes: SLC25A10

1352. HMR_8742
   fumarate [cytosol] + sulfate [mitochondria] -> fumarate [mitochondria] + sulfate [cytosol]
   Genes: SLC25A10

1353. (reversible) (HMR_8741_REV)
   fumarate [mitochondria] + sulfite [cytosol] -> fumarate [cytosol] + sulfite [mitochondria]
   Genes: SLC25A10

1354. (reversible) (HMR_3971_REV)
   fumarate [cytosol] + Pi [mitochondria] -> fumarate [mitochondria] + Pi [cytosol]
   Genes: SLC25A10

1355. (reversible) (HMR_8742_REV)
   fumarate [mitochondria] + sulfate [cytosol] -> fumarate [cytosol] + sulfate [mitochondria]
   Genes: SLC25A10

1356. HMR_4867
   malate [cytosol] + sulfate [mitochondria] -> malate [mitochondria] + sulfate [cytosol]
   Genes: SLC25A10

1357. HMR_4865
   malate [mitochondria] + Pi [cytosol] -> malate [cytosol] + Pi [mitochondria]
   Genes: SLC25A10

1358. HMR_4868
   malate [cytosol] + sulfite [mitochondria] -> malate [mitochondria] + sulfite [cytosol]
   Genes: SLC25A10

1359. HMR_6295
   cis-aconitate [cytosol] + H+ [cytosol] + malate [mitochondria] -> cis-aconitate [mitochondria] + H+ [mitochondria] + malate [cytosol]
   Genes: SLC25A1

1360. Mitochondrial Carrier (Mc) Tcdb:2.A.29.7.2 (r2378)
   cis-aconitate [mitochondria] + succinate [cytosol] -> cis-aconitate [cytosol] + succinate [mitochondria]
   Genes: SLC25A1

1361. HMR_6294
   cis-aconitate [cytosol] + H+ [cytosol] + succinate [mitochondria] -> cis-aconitate [mitochondria] + H+ [mitochondria] + succinate [cytosol]
   Genes: SLC25A1

1362. Mitochondrial Carrier (Mc) Tcdb:2.A.29.7.2 (r2379)
   cis-aconitate [mitochondria] + malate [cytosol] -> cis-aconitate [cytosol] + malate [mitochondria]
   Genes: SLC25A1

1363. HMR_6296
   cis-aconitate [cytosol] + H+ [cytosol] + oxalate [mitochondria] -> cis-aconitate [mitochondria] + H+ [mitochondria] + oxalate [cytosol]
   Genes: SLC25A1

1364. Mitochondrial Carrier (Mc) Tcdb:2.A.29.7.2 (r2380)
   cis-aconitate [mitochondria] + oxalate [cytosol] -> cis-aconitate [cytosol] + oxalate [mitochondria]
   Genes: SLC25A1

1365. (reversible) (HMR_6298_REV)
   cis-aconitate [cytosol] + PEP [mitochondria] -> cis-aconitate [mitochondria] + PEP [cytosol]
   Genes: SLC25A1

1366. (reversible) (HMR_6276_REV)
   cis-aconitate [mitochondria] + citrate [cytosol] -> cis-aconitate [cytosol] + citrate [mitochondria]
   Genes: SLC25A1

1367. Mitochondrial Carrier (Mc) Tcdb:2.A.29.7.2 (reversible) (r2377_REV)
   AKG [mitochondria] + cis-aconitate [cytosol] -> AKG [cytosol] + cis-aconitate [mitochondria]
   Genes: SLC25A1

1368. (reversible) (HMR_6277_REV)
   cis-aconitate [mitochondria] + isocitrate [cytosol] -> cis-aconitate [cytosol] + isocitrate [mitochondria]
   Genes: SLC25A1

1369. Mitochondrial Carrier (Mc) Tcdb:2.A.29.7.2 (reversible) (r2378_REV)
   cis-aconitate [cytosol] + succinate [mitochondria] -> cis-aconitate [mitochondria] + succinate [cytosol]
   Genes: SLC25A1

1370. HMR_4864
   succinate [cytosol] + sulfite [mitochondria] -> succinate [mitochondria] + sulfite [cytosol]
   Genes: SLC25A10

1371. HMR_4862
   Pi [cytosol] + succinate [mitochondria] -> Pi [mitochondria] + succinate [cytosol]
   Genes: SLC25A10

1372. (reversible) (HMR_4862_REV)
   Pi [mitochondria] + succinate [cytosol] -> Pi [cytosol] + succinate [mitochondria]
   Genes: SLC25A10

1373. (reversible) (HMR_4863_REV)
   succinate [mitochondria] + sulfate [cytosol] -> succinate [cytosol] + sulfate [mitochondria]
   Genes: SLC25A10

1374. HMR_4871
   malonate [cytosol] + sulfate [mitochondria] -> malonate [mitochondria] + sulfate [cytosol]
   Genes: SLC25A10

1375. HMR_4870
   malonate [mitochondria] + Pi [cytosol] -> malonate [cytosol] + Pi [mitochondria]
   Genes: SLC25A10

1376. HMR_4872
   malonate [cytosol] + sulfite [mitochondria] -> malonate [mitochondria] + sulfite [cytosol]
   Genes: SLC25A10

1377. (reversible) (HMR_4871_REV)
   malonate [mitochondria] + sulfate [cytosol] -> malonate [cytosol] + sulfate [mitochondria]
   Genes: SLC25A10

1378. (reversible) (HMR_4870_REV)
   malonate [cytosol] + Pi [mitochondria] -> malonate [mitochondria] + Pi [cytosol]
   Genes: SLC25A10

1379. (reversible) (HMR_4872_REV)
   malonate [mitochondria] + sulfite [cytosol] -> malonate [cytosol] + sulfite [mitochondria]
   Genes: SLC25A10

1380. (reversible) (HMR_4864_REV)
   succinate [mitochondria] + sulfite [cytosol] -> succinate [cytosol] + sulfite [mitochondria]
   Genes: SLC25A10

1381. (reversible) (HMR_4868_REV)
   malate [mitochondria] + sulfite [cytosol] -> malate [cytosol] + sulfite [mitochondria]
   Genes: SLC25A10

1382. HMR_6522
   malate [cytosol] + thiosulfate [mitochondria] -> malate [mitochondria] + thiosulfate [cytosol]
   Genes: SLC25A10

1383. (reversible) (HMR_4867_REV)
   malate [mitochondria] + sulfate [cytosol] -> malate [cytosol] + sulfate [mitochondria]
   Genes: SLC25A10

1384. (reversible) (HMR_4865_REV)
   malate [cytosol] + Pi [mitochondria] -> malate [mitochondria] + Pi [cytosol]
   Genes: SLC25A10

1385. (reversible) (HMR_6522_REV)
   malate [mitochondria] + thiosulfate [cytosol] -> malate [cytosol] + thiosulfate [mitochondria]
   Genes: SLC25A10

1386. Mitochondrial Carrier (Mc) Tcdb:2.A.29.7.2 (reversible) (r0913_REV)
   isocitrate [cytosol] + malate [mitochondria] -> isocitrate [mitochondria] + malate [cytosol]
   Genes: SLC25A1

1387. Mitochondrial Carrier (Mc) Tcdb:2.A.29.7.2 (r2376)
   isocitrate [mitochondria] + oxalate [cytosol] -> isocitrate [cytosol] + oxalate [mitochondria]
   Genes: SLC25A1

1388. (reversible) (HMR_6297_REV)
   isocitrate [cytosol] + PEP [mitochondria] -> isocitrate [mitochondria] + PEP [cytosol]
   Genes: SLC25A1

1389. Mitochondrial Carrier (Mc) Tcdb:2.A.29.7.2 (reversible) (r2375_REV)
   isocitrate [cytosol] + succinate [mitochondria] -> isocitrate [mitochondria] + succinate [cytosol]
   Genes: SLC25A1

1390. Mitochondrial Carrier (Mc) Tcdb:2.A.29.7.2 (reversible) (r2376_REV)
   isocitrate [cytosol] + oxalate [mitochondria] -> isocitrate [mitochondria] + oxalate [cytosol]
   Genes: SLC25A1

1391. (reversible) (HMR_6331_REV)
   oxalate [cytosol] + Pi [mitochondria] -> oxalate [mitochondria] + Pi [cytosol]
   Genes: SLC25A10

1392. HMR_6331
   oxalate [mitochondria] + Pi [cytosol] -> oxalate [cytosol] + Pi [mitochondria]
   Genes: SLC25A10

1393. Mitochondrial Carrier (Mc) Tcdb:2.A.29.7.2 (reversible) (r2374_REV)
   citrate [cytosol] + oxalate [mitochondria] -> citrate [mitochondria] + oxalate [cytosol]
   Genes: SLC25A1

1394. Mitochondrial Carrier (Mc) Tcdb:2.A.29.7.2 (reversible) (r2380_REV)
   cis-aconitate [cytosol] + oxalate [mitochondria] -> cis-aconitate [mitochondria] + oxalate [cytosol]
   Genes: SLC25A1

1395. Mitochondrial Carrier (Mc) Tcdb:2.A.29.7.2 (reversible) (r2379_REV)
   cis-aconitate [cytosol] + malate [mitochondria] -> cis-aconitate [mitochondria] + malate [cytosol]
   Genes: SLC25A1

1396. (No1) (HMR_4184No1)
   2 ferricytochrome C [mitochondria] + H2O [cytosol] + sulfite [cytosol] + 9.8853e-06 prot_P51687 [extracellular] -> 2 ferrocytochrome C [mitochondria] + 2 H+ [cytosol] + sulfate [cytosol]
   Genes: SUOX

1397. Transport of Quinolinic Acid (QULNtr)
   sulfate [cytosol] + quinolinate [extracellular] -> quinolinate [cytosol] + sulfate [extracellular]
   Genes: SLC22A6

1398. Transport of Quinolinic Acid (reversible) (QULNtr_REV)
   quinolinate [cytosol] + sulfate [extracellular] -> sulfate [cytosol] + quinolinate [extracellular]
   Genes: SLC22A6

1399. HMR_9590
   2 H+ [extracellular] + sulfate [extracellular] -> 2 H+ [cytosol] + sulfate [cytosol]
   Genes: SLC26A1 or SLC26A2

1400. (reversible) (HMR_4971_REV)
   citrate [cytosol] + PEP [mitochondria] -> citrate [mitochondria] + PEP [cytosol]
   Genes: SLC25A1

1401. Mitochondrial Carrier (Mc) Tcdb:2.A.29.7.2 (reversible) (r2373_REV)
   AKG [mitochondria] + citrate [cytosol] -> AKG [cytosol] + citrate [mitochondria]
   Genes: SLC25A1

1402. (reversible) (HMR_4940_REV)
   GSH [mitochondria] + Pi [cytosol] -> GSH [cytosol] + Pi [mitochondria]
   Genes: SLC25A10

1403. HMR_4940
   GSH [cytosol] + Pi [mitochondria] -> GSH [mitochondria] + Pi [cytosol]
   Genes: SLC25A10

1404. ATP-Binding Cassette (ABC) Tcdb:3.A.1.208.15 (r1530), EC 2.3.1.86
   ATP [cytosol] + GSH [cytosol] + H2O [cytosol] -> ADP [cytosol] + GSH [extracellular] + H+ [cytosol] + Pi [cytosol]
   Genes: ABCC5

1405. HMR_6532
   2 chloride [extracellular] + HCO3- [cytosol] -> 2 chloride [cytosol] + HCO3- [extracellular]
   Genes: SLC26A6

1406. HMR_6533
   2 chloride [extracellular] + hydroxide [cytosol] -> 2 chloride [cytosol] + hydroxide [extracellular]
   Genes: SLC26A6

1407. HMR_7682
   5-formyl-THF [cytosol] + hydroxide [extracellular] -> 5-formyl-THF [extracellular] + hydroxide [cytosol]
   Genes: SLC19A1

1408. 5-Formyltetrahydrofolate Transport via Anion Exchange (5FTHFt2)
   5-formyl-THF [extracellular] + H2O [cytosol] -> 5-formyl-THF [cytosol] + H2O [extracellular]
   Genes: SLC19A1

1409. 5-Formyltetrahydrofolate Transport via Anion Exchange (reversible) (5FTHFt2_REV)
   5-formyl-THF [cytosol] + H2O [extracellular] -> 5-formyl-THF [extracellular] + H2O [cytosol]
   Genes: SLC19A1

1410. (reversible) (HMR_7682_REV)
   5-formyl-THF [extracellular] + hydroxide [cytosol] -> 5-formyl-THF [cytosol] + hydroxide [extracellular]
   Genes: SLC19A1

1411. HMR_7683
   5-methyl-THF [cytosol] + hydroxide [extracellular] -> 5-methyl-THF [extracellular] + hydroxide [cytosol]
   Genes: SLC19A1

1412. 5-Methyltetrahydrofolate Transport via Anion Exchange (5MTHFt2)
   5-methyl-THF [extracellular] + H2O [cytosol] -> 5-methyl-THF [cytosol] + H2O [extracellular]
   Genes: SLC19A1

1413. HMR_3916
   5-methyl-THF [cytosol] -> 5-methyl-THF [extracellular]
   Genes: FOLR1

1414. (reversible) (HMR_3916_REV)
   5-methyl-THF [extracellular] -> 5-methyl-THF [cytosol]
   Genes: FOLR1

1415. 5-Methyltetrahydrofolate Transport via Anion Exchange (reversible) (5MTHFt2_REV)
   5-methyl-THF [cytosol] + H2O [extracellular] -> 5-methyl-THF [extracellular] + H2O [cytosol]
   Genes: SLC19A1

1416. (reversible) (HMR_7683_REV)
   5-methyl-THF [extracellular] + hydroxide [cytosol] -> 5-methyl-THF [cytosol] + hydroxide [extracellular]
   Genes: SLC19A1

1417. HMR_7684
   folate [cytosol] + hydroxide [extracellular] -> folate [extracellular] + hydroxide [cytosol]
   Genes: SLC19A1

1418. HMR_5007
   folate [extracellular] -> folate [cytosol]
   Genes: FOLR1

1419. HMR_5006
   folate [cytosol] -> folate [mitochondria]

1420. Folate Transport by ABCa11 (FOLABCCte)
   ATP [cytosol] + folate [cytosol] + H2O [cytosol] -> ADP [cytosol] + folate [extracellular] + H+ [cytosol] + Pi [cytosol]
   Genes: ABCC1 or ABCC5 or ABCG2 or ABCC4

1421. Folate Transport via Anion Antiport (FOLt2), EC 3.1.3.11
   folate [extracellular] + H2O [cytosol] -> folate [cytosol] + H2O [extracellular]
   Genes: SLC19A1

1422. Folate Transport via Anion Antiport (reversible) (FOLt2_REV), EC 3.1.3.11
   folate [cytosol] + H2O [extracellular] -> folate [extracellular] + H2O [cytosol]
   Genes: SLC19A1

1423. Transport of Folate (FOLTle)
   folate [extracellular] + H+ [extracellular] -> folate [cytosol] + H+ [cytosol]
   Genes: SLC46A1

1424. (reversible) (HMR_7684_REV)
   folate [extracellular] + hydroxide [cytosol] -> folate [cytosol] + hydroxide [extracellular]
   Genes: SLC19A1

1425. HMR_7685
   hydroxide [extracellular] + THF [cytosol] -> hydroxide [cytosol] + THF [extracellular]
   Genes: SLC19A1

1426. HMR_7686
   hydroxide [cytosol] + thiamin-P [extracellular] -> hydroxide [extracellular] + thiamin-P [cytosol]
   Genes: SLC19A1

1427. HMR_7687
   3 hydroxide [extracellular] + thiamin-PPP [cytosol] -> 3 hydroxide [cytosol] + thiamin-PPP [extracellular]
   Genes: SLC19A1

1428. Hydroxyprogesterone Transport, Antiport (APRGSTRNt1e)
   20alpha-hydroxy-4-pregnen-3-one [extracellular] + hydroxide [cytosol] -> 20alpha-hydroxy-4-pregnen-3-one [cytosol] + hydroxide [extracellular]
   Genes: SLC19A1

1429. Hydroxyprogesterone Transport, Antiport (reversible) (APRGSTRNt1e_REV)
   20alpha-hydroxy-4-pregnen-3-one [cytosol] + hydroxide [extracellular] -> 20alpha-hydroxy-4-pregnen-3-one [extracellular] + hydroxide [cytosol]
   Genes: SLC19A1

1430. Transport by Rfc into Extracellular Space (MLTHFte2)
   hydroxide [cytosol] + 5,10-methylene-THF [extracellular] -> 5,10-methylene-THF [cytosol] + hydroxide [extracellular]
   Genes: SLC19A1

1431. Transport by ABCa11 into Extracellular Space (MLTHFte1)
   5,10-methylene-THF [cytosol] + ATP [cytosol] + H2O [cytosol] -> ADP [cytosol] + H+ [cytosol] + Pi [cytosol] + 5,10-methylene-THF [extracellular]
   Genes: ABCC1 or ABCC5 or ABCG2 or ABCC4

1432. Transport by Pcet into Extracellular Space (MLTHFte)
   H+ [extracellular] + 5,10-methylene-THF [extracellular] -> 5,10-methylene-THF [cytosol] + H+ [cytosol]
   Genes: SLC46A1

1433. Transport by Rfc into Extracellular Space (reversible) (MLTHFte2_REV)
   5,10-methylene-THF [cytosol] + hydroxide [extracellular] -> hydroxide [cytosol] + 5,10-methylene-THF [extracellular]
   Genes: SLC19A1

1434. Transport by Folr into Extracellular Space (MLTHFte3), EC 3.6.3.44
   5,10-methylene-THF [extracellular] -> 5,10-methylene-THF [cytosol]
   Genes: FOLR1

1435. (reversible) (HMR_7685_REV)
   hydroxide [cytosol] + THF [extracellular] -> hydroxide [extracellular] + THF [cytosol]
   Genes: SLC19A1

1436. (reversible) (HMR_7686_REV)
   hydroxide [extracellular] + thiamin-P [cytosol] -> hydroxide [cytosol] + thiamin-P [extracellular]
   Genes: SLC19A1

1437. Thiamine Monophosphate Transport in via Anion Antiport (THMMPt4)
   H2O [cytosol] + thiamin-P [extracellular] -> H2O [extracellular] + thiamin-P [cytosol]
   Genes: SLC19A1

1438. Thiamine Monophosphate Transport in via Anion Antiport (reversible) (THMMPt4_REV)
   H2O [extracellular] + thiamin-P [cytosol] -> H2O [cytosol] + thiamin-P [extracellular]
   Genes: SLC19A1

1439. Tetrahydrofolate Transport via Anion Antiport (reversible) (THFt2_REV)
   H2O [extracellular] + THF [cytosol] -> H2O [cytosol] + THF [extracellular]
   Genes: SLC19A1

1440. Tetrahydrofolate Transport via Anion Antiport (THFt2)
   H2O [cytosol] + THF [extracellular] -> H2O [extracellular] + THF [cytosol]
   Genes: SLC19A1

1441. HMR_6534
   chloride [extracellular] + 2 HCO3- [cytosol] -> chloride [cytosol] + 2 HCO3- [extracellular]
   Genes: SLC26A2

1442. HMR_9601
   beta-alanine [extracellular] + chloride [extracellular] + 2 Na+ [extracellular] -> beta-alanine [cytosol] + chloride [cytosol] + 2 Na+ [cytosol]
   Genes: SLC6A6 or SLC6A9 or SLC6A14

1443. HMR_4953
   beta-alanine [cytosol] -> beta-alanine [mitochondria]

1444. (reversible) (HMR_4953_REV)
   beta-alanine [mitochondria] -> beta-alanine [cytosol]

1445. Chloride Transport via Hydroxide Antiport (2:1) (CLOHtex2), EC 2.7.3.2
   2 chloride [extracellular] + H2O [cytosol] -> 2 chloride [cytosol] + H2O [extracellular]
   Genes: SLC26A6

1446. Neurotransmitter:Sodium Symporter (Nss) Tcdb:2.A.22.3.3 (r1540), EC 2.3.1.86
   chloride [extracellular] + Na+ [extracellular] + taurine [extracellular] -> chloride [cytosol] + Na+ [cytosol] + taurine [cytosol]
   Genes: SLC6A6

1447. HMR_7651
   estradiol-17beta 3-glucuronide [extracellular] + HCO3- [cytosol] -> estradiol-17beta 3-glucuronide [cytosol] + HCO3- [extracellular]
   Genes: SLCO4A1 or SLCO1B3

1448. HMR_7650
   ATP [cytosol] + estradiol-17beta 3-glucuronide [cytosol] + H2O [cytosol] -> ADP [cytosol] + estradiol-17beta 3-glucuronide [extracellular] + Pi [cytosol]
   Genes: ABCC4

1449. HMR_7649
   estradiol-17beta 3-glucuronide [cytosol] -> estradiol-17beta 3-glucuronide [endoplasmic reticulum]
   Genes: SLCO4A1 or SLCO1B3

1450. (reversible) (HMR_7649_REV)
   estradiol-17beta 3-glucuronide [endoplasmic reticulum] -> estradiol-17beta 3-glucuronide [cytosol]
   Genes: SLCO4A1 or SLCO1B3

1451. 17-Beta-D-Glucuronide Transport (ATP-Dependent) (ESTRADIOLGLCt2)
   ATP [cytosol] + estradiol-17beta 3-glucuronide [cytosol] + H2O [cytosol] -> ADP [cytosol] + estradiol-17beta 3-glucuronide [extracellular] + H+ [cytosol] + Pi [cytosol]
   Genes: ABCC4

1452. HMR_8076
   2 HCO3- [cytosol] + Na+ [cytosol] -> 2 HCO3- [extracellular] + Na+ [extracellular]
   Genes: SLC4A7

1453. HMR_8077
   3 HCO3- [cytosol] + Na+ [cytosol] -> 3 HCO3- [extracellular] + Na+ [extracellular]
   Genes: SLC4A7

1454. HMR_8551
   HCO3- [cytosol] + leukotriene C4 [extracellular] -> HCO3- [extracellular] + leukotriene C4 [cytosol]
   Genes: SLCO1B3

1455. HMR_1082
   leukotriene C4 [cytosol] -> leukotriene C4 [extracellular]
   Genes: ABCC1

1456. HMR_8632
   bilirubin-monoglucuronoside [extracellular] + HCO3- [cytosol] -> bilirubin-monoglucuronoside [cytosol] + HCO3- [extracellular]
   Genes: SLCO1B3

1457. HMR_8633
   ATP [cytosol] + bilirubin-monoglucuronoside [cytosol] + H2O [cytosol] -> ADP [cytosol] + bilirubin-monoglucuronoside [extracellular] + Pi [cytosol]
   Genes: ABCC1

1458. Bilirubin Monoglucuronide Transport Mdr (BILGLCURte)
   ATP [cytosol] + bilirubin-monoglucuronoside [cytosol] + H2O [cytosol] -> ADP [cytosol] + bilirubin-monoglucuronoside [extracellular] + H+ [cytosol] + Pi [cytosol]
   Genes: ABCC1

1459. Glucuronidated Compound Transport (BILGLCURtr)
   bilirubin-monoglucuronoside [cytosol] -> bilirubin-monoglucuronoside [endoplasmic reticulum]

1460. HMR 1897 (HMR_1897)
   ATP [endoplasmic reticulum] + bilirubin-monoglucuronoside [endoplasmic reticulum] + H2O [endoplasmic reticulum] -> ADP [endoplasmic reticulum] + bilirubin-monoglucuronoside [extracellular] + Pi [endoplasmic reticulum]
   Genes: ABCC1

1461. Glucuronidated Compound Transport (reversible) (BILGLCURtr_REV)
   bilirubin-monoglucuronoside [endoplasmic reticulum] -> bilirubin-monoglucuronoside [cytosol]

1462. HMR_8659
   cholate [extracellular] + HCO3- [cytosol] -> cholate [cytosol] + HCO3- [extracellular]
   Genes: SLCO1B3

1463. HMR_1849
   2 ATP [cytosol] + cholate [cytosol] + 2 H2O [cytosol] -> 2 ADP [cytosol] + cholate [extracellular] + 2 Pi [cytosol]
   Genes: ABCC3

1464. HMR_8658
   ATP [cytosol] + cholate [cytosol] + H2O [cytosol] -> ADP [cytosol] + cholate [extracellular] + Pi [cytosol]
   Genes: ABCC3

1465. ABC Bile Acid Transporter (CHOLATEt3), EC 2.7.7.15
   ATP [cytosol] + cholate [cytosol] + H2O [cytosol] -> ADP [cytosol] + cholate [extracellular] + H+ [cytosol] + Pi [cytosol]
   Genes: ABCC3

1466. HMR_8847
   dehydroepiandrosterone sulfate [extracellular] + HCO3- [cytosol] -> dehydroepiandrosterone sulfate [cytosol] + HCO3- [extracellular]
   Genes: SLCO1B3

1467. HMR_7951
   dehydroepiandrosterone sulfate [cytosol] -> dehydroepiandrosterone sulfate [endoplasmic reticulum]

1468. (reversible) (HMR_7951_REV)
   dehydroepiandrosterone sulfate [endoplasmic reticulum] -> dehydroepiandrosterone sulfate [cytosol]

1469. HMR_8879
   glycocholate [extracellular] + HCO3- [cytosol] -> glycocholate [cytosol] + HCO3- [extracellular]
   Genes: SLCO1B3

1470. ABC Bile Acid Transporter (GCHOLAt3)
   ATP [cytosol] + glycocholate [cytosol] + H2O [cytosol] -> ADP [cytosol] + glycocholate [extracellular] + H+ [cytosol] + Pi [cytosol]
   Genes: ABCC3

1471. HMR_8932
   HCO3- [cytosol] + prostaglandin D2 [extracellular] -> HCO3- [extracellular] + prostaglandin D2 [cytosol]
   Genes: SLCO2A1

1472. HMR_8933
   HCO3- [cytosol] + prostaglandin E1 [extracellular] -> HCO3- [extracellular] + prostaglandin E1 [cytosol]
   Genes: SLCO2A1

1473. HMR_8934
   ATP [cytosol] + H2O [cytosol] + prostaglandin E1 [cytosol] -> ADP [cytosol] + Pi [cytosol] + prostaglandin E1 [extracellular]
   Genes: ABCC4

1474. HMR_6268
   prostaglandin E1 [extracellular] -> prostaglandin E1 [cytosol]
   Genes: SLCO2A1 or SLCO3A1

1475. Prostaglandine E1 Transport (ATP-Dependent) (PROSTGE1t3), EC 2.8.2.2
   ATP [cytosol] + H2O [cytosol] + prostaglandin E1 [cytosol] -> ADP [cytosol] + H+ [cytosol] + Pi [cytosol] + prostaglandin E1 [extracellular]
   Genes: ABCC4

1476. HMR_8936
   HCO3- [cytosol] + prostaglandin H2 [extracellular] -> HCO3- [extracellular] + prostaglandin H2 [cytosol]
   Genes: SLCO2A1

1477. Resistance-Nodulation-Cell Division (Rnd) Tcdb:2.A.60.1.14 (r2157)
   glutathionyl-leukotriene C4 [cytosol] + HCO3- [cytosol] + Chenodeoxycholate [extracellular] -> glutathionyl-leukotriene C4 [extracellular] + HCO3- [extracellular] + Chenodeoxycholate [cytosol]
   Genes: SLCO1A2

1478. Transport by OATP1B Carriers into Extracellular Space (C05769te3)
   coproporphyrin I [extracellular] + HCO3- [cytosol] -> coproporphyrin I [cytosol] + HCO3- [extracellular]
   Genes: SLCO1B3

1479. Transport by OATP1B Carriers into Extracellular Space (C05770te4), EC 3.6.3.44
   coproporphyrin III [extracellular] + HCO3- [cytosol] -> coproporphyrin III [cytosol] + HCO3- [extracellular]
   Genes: SLCO1B3

1480. Transport by Atb Binding Cassette Transporter ABCc2 into Extracellular Space (C05770te)
   ATP [cytosol] + coproporphyrin III [cytosol] + H2O [cytosol] -> ADP [cytosol] + coproporphyrin III [extracellular] + H+ [cytosol] + Pi [cytosol]
   Genes: ABCB6

1481. Chenodeoxycholic acid 3-sulfate transport via bicarbonate countertransport (HC02220t)
   HCO3- [cytosol] + sulfochenodeoxycholate [extracellular] -> HCO3- [extracellular] + sulfochenodeoxycholate [cytosol]
   Genes: SLCO1B3

1482. Transport of Bile Acid, Sulfochenodeoxycholate, Active Transport (HC02220te)
   ATP [cytosol] + H2O [cytosol] + sulfochenodeoxycholate [cytosol] -> ADP [cytosol] + H+ [cytosol] + Pi [cytosol] + sulfochenodeoxycholate [extracellular]
   Genes: ABCC3 or ABCG2 or ABCC4

1483. Taurocholic acid 3-sulfate transport via bicarbonate countertransport (TCA3St)
   HCO3- [cytosol] + Taurocholic acid 3-sulfate [extracellular] -> HCO3- [extracellular] + Taurocholic acid 3-sulfate [cytosol]
   Genes: SLCO1B3

1484. Taurocholic acid 3-sulfate ABC bile acid transporter (TCA3Sabc)
   ATP [cytosol] + H2O [cytosol] + Taurocholic acid 3-sulfate [cytosol] -> ADP [cytosol] + H+ [cytosol] + Pi [cytosol] + Taurocholic acid 3-sulfate [extracellular]
   Genes: ABCC3 or ABCG2 or ABCC4

1485. Taurochenodeoxycholic acid 3-sulfate transport via bicarbonate countertransport (TCDCA3St)
   HCO3- [cytosol] + Taurochenodeoxycholic acid 3-sulfate [extracellular] -> HCO3- [extracellular] + Taurochenodeoxycholic acid 3-sulfate [cytosol]
   Genes: SLCO1B3

1486. Taurochenodeoxycholic acid 3-sulfate ABC bile acid transporter (TCDCA3Sabc)
   ATP [cytosol] + H2O [cytosol] + Taurochenodeoxycholic acid 3-sulfate [cytosol] -> ADP [cytosol] + H+ [cytosol] + Pi [cytosol] + Taurochenodeoxycholic acid 3-sulfate [extracellular]
   Genes: ABCC3 or ABCG2 or ABCC4

1487. Taurodeoxycholic acid 3-sulfate transport via bicarbonate countertransport (TDCA3St)
   HCO3- [cytosol] + Taurodeoxycholic acid 3-sulfate [extracellular] -> HCO3- [extracellular] + Taurodeoxycholic acid 3-sulfate [cytosol]
   Genes: SLCO1B3

1488. Taurodeoxycholic acid 3-sulfate ABC bile acid transporter (TDCA3Sabc)
   ATP [cytosol] + H2O [cytosol] + Taurodeoxycholic acid 3-sulfate [cytosol] -> ADP [cytosol] + H+ [cytosol] + Pi [cytosol] + Taurodeoxycholic acid 3-sulfate [extracellular]
   Genes: ABCC3 or ABCG2 or ABCC4

1489. taurohyocholic acid transport via bicarbonate countertransport (THYOCHOLt)
   HCO3- [cytosol] + Taurohyocholic acid; N-(3alpha,6alpha,7alpha-Trihydroxy-5beta-cholan-24-oyl)taurine [extracellular] -> HCO3- [extracellular] + Taurohyocholic acid; N-(3alpha,6alpha,7alpha-Trihydroxy-5beta-cholan-24-oyl)taurine [cytosol]
   Genes: SLCO1B3 or SLC51A

1490. taurohyocholic acid ABC bile acid transporter (THYOCHOLabc)
   ATP [cytosol] + H2O [cytosol] + Taurohyocholic acid; N-(3alpha,6alpha,7alpha-Trihydroxy-5beta-cholan-24-oyl)taurine [cytosol] -> ADP [cytosol] + H+ [cytosol] + Pi [cytosol] + Taurohyocholic acid; N-(3alpha,6alpha,7alpha-Trihydroxy-5beta-cholan-24-oyl)taurine [extracellular]
   Genes: ABCC3

1491. Tauroursodeoxycholic acid 3-sulfate transport via bicarbonate countertransport (TUDCA3St)
   HCO3- [cytosol] + Tauroursodeoxycholic acid 3-sulfate [extracellular] -> HCO3- [extracellular] + Tauroursodeoxycholic acid 3-sulfate [cytosol]
   Genes: SLCO1B3

1492. Tauroursodeoxycholic acid 3-sulfate ABC bile acid transporter (TUDCA3Sabc)
   ATP [cytosol] + H2O [cytosol] + Tauroursodeoxycholic acid 3-sulfate [cytosol] -> ADP [cytosol] + H+ [cytosol] + Pi [cytosol] + Tauroursodeoxycholic acid 3-sulfate [extracellular]
   Genes: ABCC3 or ABCG2 or ABCC4

1493. Ursocholic acid transport via bicarbonate countertransport (UCHOLt)
   HCO3- [cytosol] + Ursocholic acid; 3alpha,7beta,12alpha-Trihydroxy-5beta-cholan-24-oic acid; 3alpha,7beta,12alpha-Trihydroxy-5beta-cholanic acid; 7beta-Hydroxyisocholic acid; 7-Epicholic acid [extracellular] -> HCO3- [extracellular] + Ursocholic acid; 3alpha,7beta,12alpha-Trihydroxy-5beta-cholan-24-oic acid; 3alpha,7beta,12alpha-Trihydroxy-5beta-cholanic acid; 7beta-Hydroxyisocholic acid; 7-Epicholic acid [cytosol]
   Genes: SLCO1B3 or SLC51A

1494. Ursocholic acid ABC bile acid transporter (UCHOLabc)
   ATP [cytosol] + H2O [cytosol] + Ursocholic acid; 3alpha,7beta,12alpha-Trihydroxy-5beta-cholan-24-oic acid; 3alpha,7beta,12alpha-Trihydroxy-5beta-cholanic acid; 7beta-Hydroxyisocholic acid; 7-Epicholic acid [cytosol] -> ADP [cytosol] + H+ [cytosol] + Pi [cytosol] + Ursocholic acid; 3alpha,7beta,12alpha-Trihydroxy-5beta-cholan-24-oic acid; 3alpha,7beta,12alpha-Trihydroxy-5beta-cholanic acid; 7beta-Hydroxyisocholic acid; 7-Epicholic acid [extracellular]
   Genes: ABCC3 or ABCC4

1495. Ursodeoxycholic acid 3-sulfate transport via bicarbonate countertransport (UDCA3St)
   HCO3- [cytosol] + Ursodeoxycholic acid 3-sulfate [extracellular] -> HCO3- [extracellular] + Ursodeoxycholic acid 3-sulfate [cytosol]
   Genes: SLCO1B3

1496. Ursodeoxycholic acid 3-sulfate ABC bile acid transporter (UDCA3Sabc)
   ATP [cytosol] + H2O [cytosol] + Ursodeoxycholic acid 3-sulfate [cytosol] -> ADP [cytosol] + H+ [cytosol] + Pi [cytosol] + Ursodeoxycholic acid 3-sulfate [extracellular]
   Genes: ABCC3 or ABCG2 or ABCC4

1497. Ursodeoxycholic acid transport via bicarbonate countertransport (UDCHOLt)
   HCO3- [cytosol] + ursodeoxycholate [extracellular] -> HCO3- [extracellular] + ursodeoxycholate [cytosol]
   Genes: SLCO1B3 or SLC51A

1498. Transport of Bile Acid, Ursodeoxycholate, Active Transport (HC02194te)
   ATP [cytosol] + H2O [cytosol] + ursodeoxycholate [cytosol] -> ADP [cytosol] + H+ [cytosol] + Pi [cytosol] + ursodeoxycholate [extracellular]
   Genes: ABCC3 or ABCC4

1499. Transport of Taurodeoxycholate, Antiport with Bicarbonate (reversible) (C05463t2_REV)
   HCO3- [cytosol] + taurodeoxycholate [extracellular] -> HCO3- [extracellular] + taurodeoxycholate [cytosol]

1500. Transport of Taurodeoxycholate (C05463t1)
   ATP [cytosol] + H2O [cytosol] + taurodeoxycholate [cytosol] -> ADP [cytosol] + H+ [cytosol] + Pi [cytosol] + taurodeoxycholate [extracellular]
   Genes: ABCC3

1501. HMR_8935
   ATP [cytosol] + H2O [cytosol] + prostaglandin E2 [cytosol] -> ADP [cytosol] + Pi [cytosol] + prostaglandin E2 [extracellular]
   Genes: ABCC4

1502. HMR_6246
   prostaglandin E2 [extracellular] -> prostaglandin E2 [cytosol]
   Genes: SLCO2A1 or SLCO3A1

1503. Prostaglandine E2 Transport (ATP-Dependent) (PROSTGE2t3)
   ATP [cytosol] + H2O [cytosol] + prostaglandin E2 [cytosol] -> ADP [cytosol] + H+ [cytosol] + Pi [cytosol] + prostaglandin E2 [extracellular]
   Genes: ABCC4

1504. HMR_6056
   triiodothyronine [cytosol] -> triiodothyronine [extracellular]
   Genes: SLC16A2

1505. (reversible) (HMR_6056_REV)
   triiodothyronine [extracellular] -> triiodothyronine [cytosol]
   Genes: SLC16A2

1506. HMR_6055
   thyroxine [cytosol] -> thyroxine [extracellular]
   Genes: SLCO4A1 or SLC16A2 or SLCO3A1

1507. (reversible) (HMR_6055_REV)
   thyroxine [extracellular] -> thyroxine [cytosol]
   Genes: SLCO4A1 or SLC16A2 or SLCO3A1

1508. HMR_6392
   ATP [cytosol] + H2O [cytosol] + sulfotaurolithocholate [cytosol] -> ADP [cytosol] + Pi [cytosol] + sulfotaurolithocholate [extracellular]
   Genes: ABCC1

1509. ATP-Binding Cassette (ABC) Tcdb:3.A.1.208.8 (r2505)
   ATP [cytosol] + H2O [cytosol] + sulfotaurolithocholate [cytosol] -> ADP [cytosol] + H+ [cytosol] + Pi [cytosol] + sulfotaurolithocholate [extracellular]
   Genes: ABCC1

1510. ATP-Binding Cassette (ABC) Tcdb:3.A.1.208.15 (r1531), EC 2.3.1.86
   ATP [cytosol] + glutathionyl-leukotriene C4 [cytosol] + H2O [cytosol] -> ADP [cytosol] + glutathionyl-leukotriene C4 [extracellular] + H+ [cytosol] + Pi [cytosol]
   Genes: ABCC5

1511. Transport of Lithocholate, Active Transport (C03990ATP), EC 6.3.2.11
   ATP [cytosol] + H2O [cytosol] + lithocholate [cytosol] -> ADP [cytosol] + H+ [cytosol] + lithocholate [extracellular] + Pi [cytosol]
   Genes: ABCC3

1512. Dopa Transport by Ent4 (reversible) (DOPAENT4tc_REV)
   dopamine [cytosol] + H+ [cytosol] -> dopamine [extracellular] + H+ [extracellular]
   Genes: SLC29A4

1513. HMR_6243
   serotonin [cytosol] -> serotonin [extracellular]
   Genes: SLC29A4

1514. Serotonin Transport by Ent4 (SRTNENT4tc)
   H+ [extracellular] + serotonin [extracellular] -> H+ [cytosol] + serotonin [cytosol]
   Genes: SLC29A4

1515. Serotonin Transport by Ent4 (reversible) (SRTNENT4tc_REV)
   H+ [cytosol] + serotonin [cytosol] -> H+ [extracellular] + serotonin [extracellular]
   Genes: SLC29A4

1516. (reversible) (HMR_6243_REV)
   serotonin [extracellular] -> serotonin [cytosol]
   Genes: SLC29A4

1517. HMR_6241
   noradrenaline [cytosol] -> noradrenaline [extracellular]
   Genes: SLC29A4

1518. (reversible) (HMR_6241_REV)
   noradrenaline [extracellular] -> noradrenaline [cytosol]
   Genes: SLC29A4

1519. HMR_7637
   2 ATP [cytosol] + 2 H2O [cytosol] + 3 noradrenaline [cytosol] -> 2 ADP [cytosol] + 3 noradrenaline [extracellular] + 2 Pi [cytosol]
   Genes: SLC18A2

1520. Secretion of Noradrenaline  via Secretory Vesicle (ATP Driven) (NRPPHRVESSEC), EC 2.7.7.18
   ATP [cytosol] + H2O [cytosol] + noradrenaline [cytosol] -> ADP [cytosol] + H+ [cytosol] + noradrenaline [extracellular] + Pi [cytosol]
   Genes: SLC18A2

1521. ABC Bile Acid Transporter (TCHOLAt3)
   ATP [cytosol] + H2O [cytosol] + taurocholate [cytosol] -> ADP [cytosol] + H+ [cytosol] + Pi [cytosol] + taurocholate [extracellular]
   Genes: ABCC3

1522. (No2) (HMR_8943No2)
   4.6296e-05 prot_Q5K4L6 [extracellular] + pmet_HMR_8943 [extracellular] -> arachidonate [cytosol] + Na+ [cytosol]
   Genes: SLC27A3

1523. (No3) (HMR_8943No3)
   4.6296e-05 prot_Q6P1M0 [extracellular] + pmet_HMR_8943 [extracellular] -> arachidonate [cytosol] + Na+ [cytosol]
   Genes: SLC27A4

1524. (No2) (HMR_0408No2)
   4.6296e-05 prot_Q6PCB7 [extracellular] + pmet_HMR_0408 [extracellular] -> arachidonate [cytosol]
   Genes: SLC27A1

1525. (No3) (HMR_0408No3)
   4.6296e-05 prot_P16671 [extracellular] + pmet_HMR_0408 [extracellular] -> arachidonate [cytosol]
   Genes: CD36

1526. (No4) (HMR_0408No4)
   4.6296e-05 prot_Q5K4L6 [extracellular] + pmet_HMR_0408 [extracellular] -> arachidonate [cytosol]
   Genes: SLC27A3

1527. (No5) (HMR_0408No5)
   4.6296e-05 prot_Q01469 [extracellular] + pmet_HMR_0408 [extracellular] -> arachidonate [cytosol]
   Genes: FABP5

1528. (No6) (HMR_0408No6)
   4.6296e-05 prot_Q6P1M0 [extracellular] + pmet_HMR_0408 [extracellular] -> arachidonate [cytosol]
   Genes: SLC27A4

1529. (No7) (HMR_0408No7)
   4.6296e-05 prot_P51161 [extracellular] + pmet_HMR_0408 [extracellular] -> arachidonate [cytosol]
   Genes: FABP6

1530. (arm) (arm_HMR_0312)
   behenic acid -> pmet_HMR_0312  (extracellular)
   Genes: FABP3 or SLC27A1 or CD36 or SLC27A3 or FABP5 or SLC27A4 or FABP6

1531. (No1) (HMR_0312No1)
   4.6296e-05 prot_P05413 [extracellular] + pmet_HMR_0312 [extracellular] -> behenic acid [cytosol]
   Genes: FABP3

1532. HMR 0317 (HMR_0317)
   ATP [cytosol] + behenic acid [cytosol] + H2O [cytosol] -> ADP [cytosol] + behenic acid [extracellular] + Pi [cytosol]
   Genes: ABCA1

1533. (No2) (HMR_0312No2)
   4.6296e-05 prot_Q6PCB7 [extracellular] + pmet_HMR_0312 [extracellular] -> behenic acid [cytosol]
   Genes: SLC27A1

1534. (No3) (HMR_0312No3)
   4.6296e-05 prot_P16671 [extracellular] + pmet_HMR_0312 [extracellular] -> behenic acid [cytosol]
   Genes: CD36

1535. (No4) (HMR_0312No4)
   4.6296e-05 prot_Q5K4L6 [extracellular] + pmet_HMR_0312 [extracellular] -> behenic acid [cytosol]
   Genes: SLC27A3

1536. (No5) (HMR_0312No5)
   4.6296e-05 prot_Q01469 [extracellular] + pmet_HMR_0312 [extracellular] -> behenic acid [cytosol]
   Genes: FABP5

1537. (No6) (HMR_0312No6)
   4.6296e-05 prot_Q6P1M0 [extracellular] + pmet_HMR_0312 [extracellular] -> behenic acid [cytosol]
   Genes: SLC27A4

1538. (No7) (HMR_0312No7)
   4.6296e-05 prot_P51161 [extracellular] + pmet_HMR_0312 [extracellular] -> behenic acid [cytosol]
   Genes: FABP6

1539. (arm) (arm_HMR_0340)
   cerotic acid -> pmet_HMR_0340  (extracellular)
   Genes: FABP3 or SLC27A1 or CD36 or SLC27A3 or FABP5 or SLC27A4 or FABP6